One subsystem of NAcetModel (HelgeMonsson/MasterThesis), a genome-scale metabolic model of Escherichia coli str. K-12 substr. MG1655: 276 reactions and 9 genes (part 2 of 2).
The model file names no subsystems; reactions are grouped by the subsystem or pathway that their identifiers have in BiGG, VMH, KEGG or MetaCyc, so a group may be only a fragment of its pathway.

137. Glycerol-2-phosphate transport via diffusion (extracellular to periplasm)
   Glycerol 2-phosphate [extracellular space] ⇌ Glycerol 2-phosphate [periplasm]
   Genes: phoE or ompF or ompN or ompC

138. Glycerol-3-phosphate transport via diffusion (extracellular to periplasm)
   Glycerol 3-phosphate [extracellular space] ⇌ Glycerol 3-phosphate [periplasm]
   Genes: phoE or ompF or ompN or ompC

139. D-glycerate transport via diffusion (extracellular to periplasm)
   (R)-Glycerate [extracellular space] ⇌ (R)-Glycerate [periplasm]
   Genes: phoE or ompF or ompN or ompC

140. Glycolate transport via diffusion (extracellular to periplasm)
   Glycolate [extracellular space] ⇌ Glycolate [periplasm]
   Genes: phoE or ompF or ompN or ompC

141. Glycerol transport via diffusion (extracellular to periplasm)
   Glycerol [extracellular space] ⇌ Glycerol [periplasm]
   Genes: phoE or ompF or ompN or ompC

142. Glycine transport via diffusion (extracellular to periplasm)
   Glycine [extracellular space] ⇌ Glycine [periplasm]
   Genes: phoE or ompF or ompN or ompC

143. GMP transport via diffusion (extracellular to periplasm)
   GMP [extracellular space] ⇌ GMP [periplasm]
   Genes: ompC or phoE or ompF or ompN

144. Guanosine transport via diffusion (extracellular to periplasm)
   Guanosine [extracellular space] ⇌ Guanosine [periplasm]
   Genes: phoE or ompF or ompN or ompC

145. Glutathione (ox) transport via diffusion (extracellular to periplasm)
   Oxidized glutathione [extracellular space] ⇌ Oxidized glutathione [periplasm]
   Genes: phoE or ompF or ompN or ompC

146. Glutathione transport via diffusion (extracellular to periplasm)
   Reduced glutathione [extracellular space] ⇌ Reduced glutathione [periplasm]
   Genes: phoE or ompF or ompN or ompC

147. GTP transport via diffusion (extracellular to periplasm)
   GTP [extracellular space] ⇌ GTP [periplasm]
   Genes: ompN or ompC or phoE or ompF

148. Hydrogen peroxide transport via diffusion (external)
   Hydrogen peroxide [extracellular space] ⇌ Hydrogen peroxide [periplasm]
   Genes: phoE or ompF or ompN or ompC

149. H2O transport via diffusion (extracellular to periplasm)
   H2O [extracellular space] ⇌ H2O [periplasm]
   Genes: ompL or spontaneous or ompG or ompA or ompC or phoE or ompN or ompF

150. H2s transport via diffusion (extracellular to periplasm)
   Hydrogen sulfide [extracellular space] ⇌ Hydrogen sulfide [periplasm]
   Genes: ompN or ompC or phoE or ompF

151. Hydrogen transport via diffusion (extracellular to periplasm)
   Hydrogen [extracellular space] ⇌ Hydrogen [periplasm]
   Genes: phoE or ompF or ompN or ompC

152. 3-hydroxycinnamic acid transport via diffusion (extracellular to periplasm)
   3-hydroxycinnamic acid [extracellular space] ⇌ 3-hydroxycinnamic acid [periplasm]
   Genes: phoE or ompF or ompN or ompC

153. Mercury (Hg+2) transport via diffusion (extracellular to periplasm)
   Mercury charged 2 [extracellular space] ⇌ Mercury charged 2 [periplasm]
   Genes: phoE or ompF or ompN or ompC

154. L-histidine transport via diffusion (extracellular to periplasm)
   L-Histidine [extracellular space] ⇌ L-Histidine [periplasm]
   Genes: phoE or ompF or ompN or ompC

155. L-homoserine transport via diffusion (extracellular to periplasm)
   L-Homoserine [extracellular space] ⇌ L-Homoserine [periplasm]
   Genes: phoE or ompF or ompN or ompC

156. 3-(3-hydroxyphenyl)propionate transport via diffusion (extracellular to periplasm)
   3-(3-hydroxy-phenyl)propionate [extracellular space] ⇌ 3-(3-hydroxy-phenyl)propionate [periplasm]
   Genes: ompF or ompN or ompC or phoE

157. Hexanoate transport via diffusion (extracellular to periplasm)
   Hexanoate (n-C6:0) [extracellular space] ⇌ Hexanoate (n-C6:0) [periplasm]
   Genes: phoE or ompF or ompN or ompC

158. Hypoxanthine transport via diffusion (extracellular to periplasm)
   Hypoxanthine [extracellular space] ⇌ Hypoxanthine [periplasm]
   Genes: ompC or phoE or ompF or ompN

159. Proton transport via diffusion (extracellular to periplasm)
   H+ [extracellular space] ⇌ H+ [periplasm]
   Genes: phoE or ompF or ompN or ompC

160. L-idonate transport via diffusion (extracellular to periplasm)
   L-Idonate [extracellular space] ⇌ L-Idonate [periplasm]
   Genes: phoE or ompF or ompN or ompC

161. L-isoleucine transport via diffusion (extracellular to periplasm)
   L-Isoleucine [extracellular space] ⇌ L-Isoleucine [periplasm]
   Genes: phoE or ompF or ompN or ompC

162. IMP transport via diffusion (extracellular to periplasm)
   IMP [extracellular space] ⇌ IMP [periplasm]
   Genes: phoE or ompF or ompN or ompC

163. Indole transport via diffusion (extracellular to periplasm)
   Indole [extracellular space] ⇌ Indole [periplasm]
   Genes: phoE or ompF or ompN or ompC

164. Inositol transport via diffusion (extracellular to periplasm)
   Myo-Inositol [extracellular space] ⇌ Myo-Inositol [periplasm]
   Genes: phoE or ompF or ompN or ompC

165. Isethionate transport via diffusion (extracellular to periplasm)
   Isethionic acid [extracellular space] ⇌ Isethionic acid [periplasm]
   Genes: phoE or ompF or ompN or ompC

166. Potassium transport via diffusion (extracellular to periplasm)
   Potassium [extracellular space] ⇌ Potassium [periplasm]
   Genes: phoE or ompF or ompN or ompC

167. L-alanyl-D-glutamate transport via diffusion (extracellular to periplasm)
   L-alanine-D-glutamate [extracellular space] ⇌ L-alanine-D-glutamate [periplasm]
   Genes: ompC or ompN or phoE or ompF

168. L-alanyl-L-glutamate transport via diffusion (extracellular to periplasm)
   L-alanine-L-glutamate [extracellular space] ⇌ L-alanine-L-glutamate [periplasm]
   Genes: ompN or phoE or ompF or ompC

169. Lactose transport via diffusion (extracellular to periplasm)
   Lactose [extracellular space] ⇌ Lactose [periplasm]
   Genes: phoE or ompF or ompN or ompC

170. L-leucine transport via diffusion (extracellular to periplasm)
   L-Leucine [extracellular space] ⇌ L-Leucine [periplasm]
   Genes: phoE or ompF or ompN or ompC

171. Lipoate transport via diffusion (extracellular to periplasm)
   Lipoate [extracellular space] ⇌ Lipoate [periplasm]
   Genes: ompN or ompC or ompF or phoE

172. L-lysine transport via diffusion (extracellular to periplasm)
   L-Lysine [extracellular space] ⇌ L-Lysine [periplasm]
   Genes: phoE or ompF or ompN or ompC

173. L-Lyxose transport via diffusion (extracellular to periplasm)
   L-Lyxose [extracellular space] ⇌ L-Lyxose [periplasm]
   Genes: phoE or ompF or ompN or ompC

174. L-lactate transport via diffusion (extracellular to periplasm)
   L-Lactate [extracellular space] ⇌ L-Lactate [periplasm]
   Genes: ompF or ompN or ompC or phoE

175. D-Malate transport via diffusion (extracellular to periplasm)
   D-Malate [extracellular space] ⇌ D-Malate [periplasm]
   Genes: ompN or ompC or phoE or ompF

176. Malate transport via diffusion (extracellular to periplasm)
   L-Malate [extracellular space] ⇌ L-Malate [periplasm]
   Genes: phoE or ompF or ompN or ompC

177. Mannose 6-phosphate transport via diffusion (extracellular to periplasm)
   D-Mannose 6-phosphate [extracellular space] ⇌ D-Mannose 6-phosphate [periplasm]
   Genes: ompC or phoE or ompF or ompN

178. 2-O-alpha-mannosyl-D-glycerate transport via diffusion (extracellular to periplasm)
   2(alpha-D-Mannosyl)-D-glycerate [extracellular space] ⇌ 2(alpha-D-Mannosyl)-D-glycerate [periplasm]
   Genes: phoE or ompF or ompN or ompC

179. D-mannose transport via diffusion (extracellular to periplasm)
   D-Mannose [extracellular space] ⇌ D-Mannose [periplasm]
   Genes: phoE or ompF or ompN or ompC

180. Melibiose transport via diffusion (extracellular to periplasm)
   Melibiose [extracellular space] ⇌ Melibiose [periplasm]
   Genes: phoE or ompF or ompN or ompC

181. Methanol transport via diffusion (extracellular to periplasm)
   Methanol [extracellular space] ⇌ Methanol [periplasm]
   Genes: ompF or ompN or ompC or phoE

182. D-methionine transport via diffusion (extracellular to periplasm)
   D-Methionine [extracellular space] ⇌ D-Methionine [periplasm]
   Genes: phoE or ompF or ompN or ompC

183. L-methionine S-oxide diffusion (extracellular)
   L-Methionine Sulfoxide [extracellular space] ⇌ L-Methionine Sulfoxide [periplasm]
   Genes: phoE or ompF or ompN or ompC

184. L-methionine R-oxide diffusion (extracellular)
   L-methionine-R-sulfoxide [extracellular space] ⇌ L-methionine-R-sulfoxide [periplasm]
   Genes: phoE or ompF or ompN or ompC

185. L-methionine transport via diffusion (extracellular to periplasm)
   L-Methionine [extracellular space] ⇌ L-Methionine [periplasm]
   Genes: phoE or ompF or ompN or ompC

186. Magnesium (Mg+2) transport via diffusion (extracellular to periplasm)
   Magnesium [extracellular space] ⇌ Magnesium [periplasm]
   Genes: phoE or ompF or ompN or ompC

187. Minocycline transport via diffusion (extracellular to periplasm)
   Minocycline [extracellular space] ⇌ Minocycline [periplasm]
   Genes: ompN or phoE or ompF or ompC

188. S-methyl-L-methionine transport via diffusion (extracellular to periplasm)
   S-Methyl-L-methionine [extracellular space] ⇌ S-Methyl-L-methionine [periplasm]
   Genes: phoE or ompF or ompN or ompC

189. Mannitol transport via diffusion (extracellular to periplasm)
   D-Mannitol [extracellular space] ⇌ D-Mannitol [periplasm]
   Genes: ompN or ompC or phoE or ompF

190. Manganese (Mn+2) transport via diffusion (extracellular to periplasm)
   Manganese [extracellular space] ⇌ Manganese [periplasm]
   Genes: phoE or ompF or ompN or ompC

191. Molybdate transport via diffusion (extracellular to periplasm)
   Molybdate [extracellular space] ⇌ Molybdate [periplasm]
   Genes: phoE or ompF or ompN or ompC

192. Methanesulfonate transport via diffusion (extracellular to periplasm)
   Methanesulfonate [extracellular space] ⇌ Methanesulfonate [periplasm]
   Genes: phoE or ompF or ompN or ompC

193. Nitrious oxide transport via diffusion (extracellular to periplasm)
   Nitrous oxide [extracellular space] ⇌ Nitrous oxide [periplasm]
   Genes: phoE or ompF or ompN or ompC

194. Nicotinic acid transport via diffusion (extracellular to periplasm)
   Nicotinate [extracellular space] ⇌ Nicotinate [periplasm]
   Genes: phoE or ompF or ompN or ompC

195. Sodium transport via diffusion (extracellular to periplasm)
   Sodium [extracellular space] ⇌ Sodium [periplasm]
   Genes: phoE or ompF or ompN or ompC

196. Ammonia transport via diffusion (extracellular to periplasm)
   Ammonium [extracellular space] ⇌ Ammonium [periplasm]
   Genes: ompN or ompC or phoE or ompF

197. Nickel transport via diffusion (extracellular to periplasm)
   Nickel [extracellular space] ⇌ Nickel [periplasm]
   Genes: phoE or ompF or ompN or ompC

198. NMN transport via diffusion (extracellular to periplasm)
   NMN [extracellular space] ⇌ NMN [periplasm]
   Genes: phoE or ompF or ompN or ompC

199. Nitrite transport via diffusion (extracellular to periplasm)
   Nitrite [extracellular space] ⇌ Nitrite [periplasm]
   Genes: phoE or ompF or ompN or ompC

200. Nitrate transport via diffusion (extracellular to periplasm)
   Nitrate [extracellular space] ⇌ Nitrate [periplasm]
   Genes: ompN or phoE or ompF or ompC

201. Nitric oxide transport via diffusion (extracellular to periplasm)
   Nitric oxide [extracellular space] ⇌ Nitric oxide [periplasm]
   Genes: phoE or ompF or ompN or ompC

202. Superoxide anion transport via diffusion (extracellular to periplasm)
   Superoxide anion [extracellular space] ⇌ Superoxide anion [periplasm]
   Genes: ompN or ompC or phoE or ompF

203. Oxygen transport via diffusion (extracellular to periplasm)
   O2 [extracellular space] ⇌ O2 [periplasm]
   Genes: phoE or ompF or ompN or ompC

204. Octanoate transport via diffusion (extracellular to periplasm)
   Octanoate (n-C8:0) [extracellular space] ⇌ Octanoate (n-C8:0) [periplasm]
   Genes: phoE or ompF or ompN or ompC

205. Ornithine transport via diffusion (extracellular to periplasm)
   Ornithine [extracellular space] ⇌ Ornithine [periplasm]
   Genes: phoE or ompF or ompN or ompC

206. Orotate transport via diffusion (extracellular to periplasm)
   Orotate [extracellular space] ⇌ Orotate [periplasm]
   Genes: ompN or ompF or ompC or phoE

207. Phenethylacetaldehyde transport via diffusion (extracellular to periplasm)
   Phenylacetaldehyde [extracellular space] ⇌ Phenylacetaldehyde [periplasm]
   Genes: phoE or ompF or ompN or ompC

208. Phenethylamine transport via diffusion (extracellular to periplasm)
   Phenethylamine [extracellular space] ⇌ Phenethylamine [periplasm]
   Genes: phoE or ompF or ompN or ompC

209. L-phenylalanine transport via diffusion (extracellular to periplasm)
   L-Phenylalanine [extracellular space] ⇌ L-Phenylalanine [periplasm]
   Genes: phoE or ompF or ompN or ompC

210. Phosphate transport via diffusion (extracellular to periplasm)
   Phosphate [extracellular space] ⇌ Phosphate [periplasm]
   Genes: phoE or ompF or ompN or ompC

211. Pantothenate transport via diffusion (extracellular to periplasm)
   (R)-Pantothenate [extracellular space] ⇌ (R)-Pantothenate [periplasm]
   Genes: phoE or ompF or ompN or ompC

212. Propanal transport via diffusion (extracellular to periplasm)
   Propanal [extracellular space] ⇌ Propanal [periplasm]
   Genes: phoE or ompF or ompN or ompC

213. Propionate transport via diffusion
   Propionate (n-C3:0) [extracellular space] ⇌ Propionate (n-C3:0) [periplasm]
   Genes: phoE or ompN or ompF or ompC

214. 3-phenylpropionate transport via diffusion (extracellular to periplasm)
   Phenylpropanoate [extracellular space] ⇌ Phenylpropanoate [periplasm]
   Genes: phoE or ompF or ompN or ompC

215. Phosphonate transport via diffusion (extracellular to periplasm)
   Phosphonate [extracellular space] ⇌ Phosphonate [periplasm]
   Genes: phoE or ompF or ompN or ompC

216. L-Prolinylglycine transport via diffusion (extracellular to periplasm)
   L-Prolinylglycine [extracellular space] ⇌ L-Prolinylglycine [periplasm]
   Genes: phoE or ompF or ompN or ompC

217. L-proline transport via diffusion (extracellular to periplasm)
   L-Proline [extracellular space] ⇌ L-Proline [periplasm]
   Genes: ompN or ompC or phoE or ompF

218. Psicoselysine transporter via diffusion (extracellular)
   Psicoselysine [extracellular space] ⇌ Psicoselysine [periplasm]
   Genes: ompF or ompC or ompN or phoE

219. Phospho-L-serine transport via diffusion (extracellular to periplasm)
   O-Phospho-L-serine [extracellular space] ⇌ O-Phospho-L-serine [periplasm]
   Genes: phoE or ompF or ompN or ompC

220. Pseudouridine transport via diffusion (extracellular to periplasm)
   Pseudouridine [extracellular space] ⇌ Pseudouridine [periplasm]
   Genes: ompF or ompN or ompC or phoE

221. Putrescine transport via diffusion (extracellular to periplasm)
   Putrescine [extracellular space] ⇌ Putrescine [periplasm]
   Genes: phoE or ompF or ompN or ompC

222. Pyridoxamine transport via diffusion (extracellular)
   Pyridoxamine [extracellular space] ⇌ Pyridoxamine [periplasm]
   Genes: ompC or ompF or ompN or phoE

223. Pyridoxine transport via diffusion (extracellular)
   Pyridoxine [extracellular space] ⇌ Pyridoxine [periplasm]
   Genes: ompC or ompF or ompN or phoE

224. Pyridoxal transport via diffusion (extracellular)
   Pyridoxal [extracellular space] ⇌ Pyridoxal [periplasm]
   Genes: ompC or ompF or ompN or phoE

225. Pyruvate transport via diffusion (extracellular to periplasm)
   Pyruvate [extracellular space] ⇌ Pyruvate [periplasm]
   Genes: phoE or ompF or ompN or ompC

226. Quinate transport via diffusion (extracellular to periplasm)
   Quinate [extracellular space] ⇌ Quinate [periplasm]
   Genes: ompC or ompN or phoE or ompF

227. Ribose 5-phosphate transport via diffusion (extracellular to periplasm)
   Alpha-D-Ribose 5-phosphate [extracellular space] ⇌ Alpha-D-Ribose 5-phosphate [periplasm]
   Genes: phoE or ompF or ompN or ompC

228. Ribose transport via diffusion (extracellular to periplasm)
   D-Ribose [extracellular space] ⇌ D-Ribose [periplasm]
   Genes: phoE or ompF or ompN or ompC

229. L-rhamnose transport via diffusion (extracellular to periplasm)
   L-Rhamnose [extracellular space] ⇌ L-Rhamnose [periplasm]
   Genes: phoE or ompC or ompF or ompN

230. D-sorbitol transport via diffusion (extracellular to periplasm)
   D-Sorbitol [extracellular space] ⇌ D-Sorbitol [periplasm]
   Genes: phoE or ompF or ompN or ompC

231. Selenate transport via diffusion (extracellular to periplasm)
   Selenate [extracellular space] ⇌ Selenate [periplasm]
   Genes: ompN or ompF or ompC or phoE

232. L-serine transport via diffusion (extracellular to periplasm)
   L-Serine [extracellular space] ⇌ L-Serine [periplasm]
   Genes: phoE or ompF or ompN or ompC

233. Shikimate transport via diffusion (extracellular to periplasm)
   Shikimate [extracellular space] ⇌ Shikimate [periplasm]
   Genes: phoE or ompF or ompN or ompC

234. Selenite transport via diffusion (extracellular to periplasm)
   Selenite [extracellular space] ⇌ Selenite [periplasm]
   Genes: ompN or ompF or ompC or phoE

235. SO2 transport via diffusion (extracellular to periplasm)
   Sulfur dioxide [extracellular space] ⇌ Sulfur dioxide [periplasm]
   Genes: phoE or ompF or ompN or ompC

236. Sulfite transport via diffusion (extracellular to periplasm)
   Sulfite [extracellular space] ⇌ Sulfite [periplasm]
   Genes: phoE or ompF or ompN or ompC

237. Sulfate transport via diffusion (extracellular to periplasm)
   Sulfate [extracellular space] ⇌ Sulfate [periplasm]
   Genes: phoE or ompF or ompN or ompC

238. Spermidine transport via diffusion (extracellular to periplasm)
   Spermidine [extracellular space] ⇌ Spermidine [periplasm]
   Genes: ompC or phoE or ompF or ompN

239. Succinate transport via diffusion (extracellular to periplasm)
   Succinate [extracellular space] ⇌ Succinate [periplasm]
   Genes: phoE or ompF or ompN or ompC

240. Sucrose transport transport via diffusion (extracellular to periplasm)
   Sucrose [extracellular space] ⇌ Sucrose [periplasm]
   Genes: phoE or ompF or ompN or ompC

241. Sulfoaceate transport via diffusion (extracellular to periplasm)
   Sulfoacetate [extracellular space] ⇌ Sulfoacetate [periplasm]
   Genes: ompN or ompC or phoE or ompF

242. D-tartrate transport via diffusion (extracellular to periplasm)
   D-tartrate [extracellular space] ⇌ D-tartrate [periplasm]
   Genes: ompN or ompC or phoE or ompF

243. Tartrate transport via diffusion (extracellular to periplasm)
   L-tartrate [extracellular space] ⇌ L-tartrate [periplasm]
   Genes: phoE or ompF or ompN or ompC

244. Taurine transport via diffusion (extracellular to periplasm)
   Taurine [extracellular space] ⇌ Taurine [periplasm]
   Genes: phoE or ompF or ompN or ompC

245. Thiocyanate transport via diffusion (extracellular to periplasm)
   Thiocyanate [extracellular space] ⇌ Thiocyanate [periplasm]
   Genes: phoE or ompF or ompN or ompC

246. Thymidine transport via diffusion (extracellular to periplasm)
   Thymidine [extracellular space] ⇌ Thymidine [periplasm]
   Genes: phoE or ompF or ompN or ompC

247. Thiamine transport via diffusion (extracellular to periplasm)
   Thiamin [extracellular space] ⇌ Thiamin [periplasm]
   Genes: phoE or ompF or ompN or ompC

248. Phospho-L-threonine transport via diffusion (extracellular to periplasm)
   L-Threonine O-3-phosphate [extracellular space] ⇌ L-Threonine O-3-phosphate [periplasm]
   Genes: phoE or ompF or ompN or ompC

249. L-threonine transport via diffusion (extracellular to periplasm)
   L-Threonine [extracellular space] ⇌ L-Threonine [periplasm]
   Genes: phoE or ompF or ompN or ompC

250. Thymine transport via diffusion (extracellular to periplasm)
   Thymine [extracellular space] ⇌ Thymine [periplasm]
   Genes: phoE or ompN or ompC or ompF

251. Trimethylamine N-oxide transport via diffusion (extracellular to periplasm)
   Trimethylamine N-oxide [extracellular space] ⇌ Trimethylamine N-oxide [periplasm]
   Genes: phoE or ompF or ompN or ompC

252. Trimethylamine transport via diffusion (extracellular to periplasm)
   Trimethylamine [extracellular space] ⇌ Trimethylamine [periplasm]
   Genes: phoE or ompF or ompN or ompC

253. Trehalose transport via diffusion (extracellular to periplasm)
   Trehalose [extracellular space] ⇌ Trehalose [periplasm]
   Genes: phoE or ompF or ompN or ompC

254. L-tryptophan transport via diffusion (extracellular to periplasm)
   L-Tryptophan [extracellular space] ⇌ L-Tryptophan [periplasm]
   Genes: phoE or ompF or ompN or ompC

255. Thiosulfate transport via diffusion (extracellular to periplasm)
   Thiosulfate [extracellular space] ⇌ Thiosulfate [periplasm]
   Genes: phoE or ompF or ompN or ompC

256. Tetracycline transport via diffusion (extracellular to periplasm)
   Tetracycline [extracellular space] ⇌ Tetracycline [periplasm]
   Genes: ompF or phoE or ompN or ompC

257. Tungstate transport via diffusion (extracellular to periplasm)
   Tungstate [extracellular space] ⇌ Tungstate [periplasm]
   Genes: ompF or ompC or ompN or phoE

258. Tyramine transport via diffusion (extracellular to periplasm)
   Tyramine [extracellular space] ⇌ Tyramine [periplasm]
   Genes: phoE or ompF or ompN or ompC

259. Phopho-L-tyrosine transport via diffusion (extracellular to periplasm)
   Phosphotyrosine [extracellular space] ⇌ Phosphotyrosine [periplasm]
   Genes: phoE or ompF or ompN or ompC

260. L-tyrosine transport via diffusion (extracellular to periplasm)
   L-Tyrosine [extracellular space] ⇌ L-Tyrosine [periplasm]
   Genes: phoE or ompF or ompN or ompC

261. UDP-N-acetyl-D-glucosamine transport via diffusion (extracellular to periplasm)
   UDP-N-acetyl-D-glucosamine [extracellular space] ⇌ UDP-N-acetyl-D-glucosamine [periplasm]
   Genes: phoE or ompF or ompN or ompC

262. UDP-N-acetyl-D-galactosamine transport via diffusion (extracellular to periplasm)
   UDP-N-acetyl-D-galactosamine [extracellular space] ⇌ UDP-N-acetyl-D-galactosamine [periplasm]
   Genes: phoE or ompF or ompN or ompC

263. UDPgalactose transport via diffusion (extracellular to periplasm)
   UDPgalactose [extracellular space] ⇌ UDPgalactose [periplasm]
   Genes: ompF or ompN or ompC or phoE

264. UDP-D-glucuronate transport via diffusion (extracellular to periplasm)
   UDP-D-glucuronate [extracellular space] ⇌ UDP-D-glucuronate [periplasm]
   Genes: phoE or ompF or ompN or ompC

265. UDPglucose transport via diffusion (extracellular to periplasm)
   UDPglucose [extracellular space] ⇌ UDPglucose [periplasm]
   Genes: phoE or ompF or ompN or ompC

266. UMP transport via diffusion (extracellular to periplasm)
   UMP [extracellular space] ⇌ UMP [periplasm]
   Genes: ompF or ompN or ompC or phoE

267. Uric acid transport
   Urate [extracellular space] ⇌ Urate [periplasm]
   Genes: ompC or phoE or ompF or ompN

268. Uracil transport via diffusion (extracellular to periplasm)
   Uracil [extracellular space] ⇌ Uracil [periplasm]
   Genes: phoE or ompF or ompN or ompC

269. Urea transport via diffusion (extracellular to periplasm)
   Urea [extracellular space] ⇌ Urea [periplasm]
   Genes: phoE or ompF or ompN or ompC

270. L-valine transport via diffusion (extracellular to periplasm)
   L-Valine [extracellular space] ⇌ L-Valine [periplasm]
   Genes: phoE or ompF or ompN or ompC

271. Xanthine transport via diffusion (extracellular to periplasm)
   Xanthine [extracellular space] ⇌ Xanthine [periplasm]
   Genes: phoE or ompF or ompN or ompC

272. XMP transport via diffusion (extracellular to periplasm)
   Xanthosine 5'-phosphate [extracellular space] ⇌ Xanthosine 5'-phosphate [periplasm]
   Genes: phoE or ompF or ompN or ompC

273. Xanthosine transport via diffusion (extracellular to periplasm)
   Xanthosine [extracellular space] ⇌ Xanthosine [periplasm]
   Genes: phoE or ompF or ompN or ompC

274. L-xylulose transport via diffusion (extracellular to periplasm)
   L-Xylulose [extracellular space] ⇌ L-Xylulose [periplasm]
   Genes: phoE or ompF or ompN or ompC

275. D-xylose transport via diffusion (extracellular to periplasm)
   D-Xylose [extracellular space] ⇌ D-Xylose [periplasm]
   Genes: phoE or ompF or ompN or ompC

276. Zinc (Zn+2) transport via diffusion (extracellular to periplasm)
   Zinc [extracellular space] ⇌ Zinc [periplasm]
   Genes: phoE or ompF or ompN or ompC

Subsystem: Transport, Outer Membrane Porin